AGORA2 Staphylococcus aureus CN79: Glutamate metabolism
Organism: Staphylococcus aureus CN79
7 reactions and 8 genes.

1. 1-pyrroline-5-carboxylate dehydrogenase, EC 1.5.1.12
   1-Pyrroline-5-carboxylate + 2 Water + Nicotinamide adenine dinucleotide -> L-glutamate + proton + Nicotinamide adenine dinucleotide - reduced  (cytosol)
   Genes: CN79_RS16460

2. Glutamine Synthetase, EC 6.3.1.2
   ATP + L-glutamate + Ammonium -> ADP + L-glutamine + proton + hydrogenphosphate  (cytosol)
   Genes: 1242970.3.1247_18.peg

3. L-Glutamate:NADP+ oxidoreductase (transaminating), EC 1.4.1.13
   2 L-glutamate + Nicotinamide adenine dinucleotide phosphate <-> 2-Oxoglutarate + L-glutamine + proton + Nicotinamide adenine dinucleotide phosphate - reduced  (cytosol)
   Genes: CN79_RS06485 and CN79_RS06480

4. D-alanine transaminase, EC 2.6.1.21
   2-Oxoglutarate + D-alanine <-> D-Glutamate + Pyruvate  (cytosol)
   Genes: CN79_RS12515

5. glutamate racemase, EC 5.1.1.3
   D-Glutamate <-> L-glutamate  (cytosol)
   Genes: 1242970.3.1082.peg

6. glutamate synthase (NADH2), EC 1.4.1.13
   2-Oxoglutarate + L-glutamine + proton + Nicotinamide adenine dinucleotide - reduced -> 2 L-glutamate + Nicotinamide adenine dinucleotide  (cytosol)
   Genes: 1242970.3.450_1.peg or 1242970.3.451_2.peg

7. 1-pyrroline-5-carboxylate dehydrogenase, EC 1.5.1.12
   L-Glutamate 5-semialdehyde + Water + Nicotinamide adenine dinucleotide -> L-glutamate + 2 proton + Nicotinamide adenine dinucleotide - reduced  (cytosol)
   Genes: CN79_RS16460